Pyruvate metabolism in Bacteroides thetaiotaomicron
Subsystem of KBase model GCF_001314975.1, a genome-scale metabolic model of Bacteroides thetaiotaomicron. It holds 9 reactions and 14 genes.
The model file names no subsystems; reactions are grouped by the subsystem or pathway that their identifiers have in BiGG, VMH, KEGG or MetaCyc, so a group may be only a fragment of its pathway.

1. (R)-Lactate:ferricytochrome-c 2-oxidoreductase, EC 1.1.2.4
   2 Cytochrome c3+ + D-Lactate <-> Pyruvate + 2 H+ + 2 Cytochrome c2+  (cytosol)
   Genes: Btheta7330_RS07205
   KEGG R00197

2. ATP:pyruvate,water phosphotransferase, EC 2.7.9.2
   H2O + ATP + Pyruvate -> Phosphate + AMP + Phosphoenolpyruvate + 3 H+  (cytosol)
   Genes: Btheta7330_RS05195
   KEGG R00199

3. ATP:pyruvate,phosphate phosphotransferase, EC 2.7.9.1
   ATP + Phosphate + Pyruvate <-> PPi + AMP + Phosphoenolpyruvate + 2 H+  (cytosol)
   Genes: Btheta7330_RS10475
   KEGG R00206

4. phosphate:oxaloacetate carboxy-lyase (adding phosphate;phosphoenolpyruvate-forming), EC 4.1.1.31
   H2O + CO2 + Phosphoenolpyruvate -> Phosphate + Oxaloacetate + H+  (cytosol)
   KEGG R00345

5. oxaloacetate carboxy-lyase (pyruvate-forming), EC 1.1.1.38, 1.1.1.40, 4.1.1.112
   Oxaloacetate + H+ -> CO2 + Pyruvate  (cytosol)
   Genes: Btheta7330_RS06380 or (Btheta7330_RS06385 and Btheta7330_RS13730) or (Btheta7330_RS06425 and Btheta7330_RS17900 and Btheta7330_RS06390)
   KEGG R00217

6. (R)-Lactate:NAD+ oxidoreductase, EC 1.1.1.28
   NAD + D-Lactate <-> NADH + Pyruvate + H+  (cytosol)
   Genes: Btheta7330_RS07205
   KEGG R00704

7. Acetyl-CoA:formate C-acetyltransferase, EC 2.3.1.54
   Acetyl-CoA + Formate <-> CoA + Pyruvate  (cytosol)
   Genes: Btheta7330_RS15790 or (Btheta7330_RS15795 and Btheta7330_RS12955)
   KEGG R00212

8. (S)-Malate:NADP+ oxidoreductase(oxaloacetate-decarboxylating), EC 1.1.1.40
   NADP + L-Malate -> NADPH + CO2 + Pyruvate  (cytosol)
   Genes: Btheta7330_RS05210
   KEGG R00216

9. (R)-S-Lactoylglutathione methylglyoxal-lyase (isomerizing), EC 4.4.1.5
   (R)-S-Lactoylglutathione <-> GSH + 2-Oxopropanal  (cytosol)
   Genes: Btheta7330_RS07180
   KEGG R02530

Genes: Btheta7330_RS07205, Btheta7330_RS05195, Btheta7330_RS06380, Btheta7330_RS06385, Btheta7330_RS13730, Btheta7330_RS06425, Btheta7330_RS17900, Btheta7330_RS06390, Btheta7330_RS10475, Btheta7330_RS05210, Btheta7330_RS15790, Btheta7330_RS15795, Btheta7330_RS12955, Btheta7330_RS07180